Terpenoid backbone biosynthesis in Geobacillus thermoglucosidasius (strain C56-YS93)
Subsystem of Path2Models BMID000000141669, a genome-scale metabolic model of Geobacillus thermoglucosidasius (strain C56-YS93). It holds 17 reactions and 24 genes.
The model assigns no subsystems; reactions are grouped by the KEGG pathway of their KEGG reaction, so a group may be only a fragment of its pathway. Arrows are two-way because the pipeline did not curate directions.

reaction | equation | compartment | EC | gene rule | PMID
Acetyl-CoA:acetyl-CoA C-acetyltransferase | CoA + acetoacetyl-CoA(4-) <-> 2 acetyl-CoA(4-) | intracellular | 2.3.1.16, 2.3.1.9 | Geoth_2345 or Geoth_3844 | -
1-Deoxy-D-xylulose-5-phosphate pyruvate-lyase (carboxylating) | H(+) + pyruvate + D-glyceraldehyde 3-phosphate <-> CO(2) + 1-deoxy-D-xylulose 5-phosphate(2-) | intracellular | 2.2.1.7 | Geoth_1287 or MetaCyc_GHH3_1324_MONOMER | -
1-Deoxy-D-xylulose-5-phosphate isomeroreductase | H(+) + NADPH + 1-deoxy-D-xylulose 5-phosphate(2-) <-> 2-C-methyl-D-erythritol 4-phosphate(2-) + NADP(+) | intracellular | 1.1.1.267 | Geoth_2665 or MetaCyc_GHH3_2713_MONOMER | -
CTP: 2-C-Methyl-D-erythritol 4-phosphate cytidylyltransferase | H(+) + diphosphate(3-) + 4-CDP-2-C-methyl-D-erythritol(2-) <-> H(+) + 2-C-methyl-D-erythritol 4-phosphate(2-) + CTP(3-) | intracellular | 2.7.7.60 | Geoth_0105 or MetaCyc_GHH3_112_MONOMER or MetaCyc_GHH3_2524_MONOMER | -
dimethyallyl diphosphate:NADP+ oxidoreductase | Dimethylallyl diphosphate + H2O + NADP(+) <-> H(+) + NADPH + 1-hydroxy-2-methyl-2-(E)-butenyl 4-diphosphate | intracellular | 1.17.1.2 | Geoth_1200 or MetaCyc_GHH3_1237_MONOMER | -
(E)-4-hydroxy-3-methylbut-2-en-1-yl-diphosphate:oxidized ferredoxin oxidoreductase (hydrating) | H(+) + 2-C-methyl-D-erythritol 2,4-cyclic diphosphate(2-) + 2 reduced ferredoxin <-> 2 oxidized ferredoxin + H2O + 1-hydroxy-2-methyl-2-(E)-butenyl 4-diphosphate | intracellular | 1.17.7.1 | Geoth_1212 or MetaCyc_GHH3_1249_MONOMER | -
R08210 | Dimethylallyl diphosphate + H2O + NAD(+) <-> H(+) + NADH(2-) + 1-hydroxy-2-methyl-2-(E)-butenyl 4-diphosphate | intracellular | 1.17.1.2 | Geoth_1200 | -
isopentenyl-diphosphate:NAD(P)+ oxidoreductase | H2O + NADP(+) + Isopentenyl diphosphate <-> H(+) + NADPH + 1-hydroxy-2-methyl-2-(E)-butenyl 4-diphosphate | intracellular | 1.17.1.2 | Geoth_1200 or MetaCyc_GHH3_1237_MONOMER | -
isopentenyl-diphosphate:NAD+ oxidoreductase | H2O + NAD(+) + Isopentenyl diphosphate <-> H(+) + NADH(2-) + 1-hydroxy-2-methyl-2-(E)-butenyl 4-diphosphate | intracellular | 1.17.1.2 | Geoth_1200 | -
ATP:4-(Cytidine 5'-diphospho)-2-C-methyl-D-erythritol 2-phosphotransferase | H(+) + 4-CDP-2-C-methyl-D-erythritol 2-phosphate + ADP <-> 4-CDP-2-C-methyl-D-erythritol(2-) + ATP | intracellular | 2.7.1.148 | Geoth_0062 or MetaCyc_GHH3_53_MONOMER | -
2-Phospho-4-(cytidine 5'-diphospho)-2-C-methyl-D-erythritol CMP-lyase (cyclizing) | 4-CDP-2-C-methyl-D-erythritol 2-phosphate <-> 2-C-methyl-D-erythritol 2,4-cyclic diphosphate(2-) + CMP | intracellular | 4.6.1.12 | Geoth_0106 or MetaCyc_GHH3_113_MONOMER | -
Isopentenyl-diphosphate delta3-delta2-isomerase | Dimethylallyl diphosphate <-> Isopentenyl diphosphate | intracellular | 5.3.3.2 | - | -
GPPSYN-RXN | Dimethylallyl diphosphate + Isopentenyl diphosphate <-> Geranyl diphosphate + diphosphate(3-) | intracellular | 2.5.1.1, 2.5.1.10, 2.5.1.29 | Geoth_1286 | -
Geranyl-diphosphate:isopentenyl-diphosphate geranyltrans-transferase | Geranyl diphosphate + Isopentenyl diphosphate <-> diphosphate(3-) + Farnesyl diphosphate | intracellular | 2.5.1.1, 2.5.1.10, 2.5.1.29 | Geoth_1286 | -
(2E,6E)-farnesyl-diphosphate:isopentenyl-diphosphate cistransferase (adding 8 isopentenyl units) | Farnesyl diphosphate + 8 Isopentenyl diphosphate <-> 8 diphosphate(3-) + Undecaprenyl diphosphate | intracellular | 2.5.1.31 | Geoth_2667 or MetaCyc_GHH3_2715_MONOMER | -
trans,trans-Farnesyl-diphosphate:isopentenyl-diphosphate farnesyltranstransferase | Farnesyl diphosphate + Isopentenyl diphosphate <-> diphosphate(3-) + Geranylgeranyl diphosphate | intracellular | 2.5.1.29 | Geoth_1286 | -
(2E,6E)-farnesyl-diphosphate:isopentenyl-diphosphate farnesyltranstransferase (adding 4 isopentenyl units) | Farnesyl diphosphate + 4 Isopentenyl diphosphate <-> 4 diphosphate(3-) + all-trans-Heptaprenyl diphosphate | intracellular | 2.5.1.30 | Geoth_1458 or Geoth_1460 or MetaCyc_GHH3_1495_MONOMER or MetaCyc_GHH3_1497_MONOMER | -

Genes: Geoth_2345, Geoth_3844, Geoth_1287, MetaCyc_GHH3_1324_MONOMER, Geoth_2665, MetaCyc_GHH3_2713_MONOMER, Geoth_0105, MetaCyc_GHH3_112_MONOMER, MetaCyc_GHH3_2524_MONOMER, Geoth_0062, MetaCyc_GHH3_53_MONOMER, Geoth_0106, MetaCyc_GHH3_113_MONOMER, Geoth_1212, MetaCyc_GHH3_1249_MONOMER, Geoth_1200, MetaCyc_GHH3_1237_MONOMER, Geoth_1286, Geoth_2667, MetaCyc_GHH3_2715_MONOMER, Geoth_1458, Geoth_1460, MetaCyc_GHH3_1495_MONOMER, MetaCyc_GHH3_1497_MONOMER